# Quorum sensing - Anabaena sp. YBS01
KEGG pathway ann02024
Organism: Anabaena sp. YBS01 (Prokaryotes > Bacteria > Cyanobacteriota > Anabaena)
Genes are placed on KEGG's reference pathway by orthology. The organism may not use every step.
Only part of this genome's gene assignments is listed here.
Class: Cellular Processes > Cellular community - prokaryotes

Genes:
  trpE (EH233_02155): anthranilate synthase component I [K01657; EC 4.1.3.27]
  EH233_24285: extracellular solute-binding protein [K02055]
  secA (EH233_08220): preprotein translocase subunit SecA [K03070; EC 7.4.2.8]
  secE (EH233_18865): preprotein translocase subunit SecE [K03073]
  secG (EH233_04705): preprotein translocase subunit SecG [K03075]
  secY (EH233_04790): preprotein translocase subunit SecY [K03076]
  EH233_23470: signal recognition particle protein [K03106; EC 3.6.5.4]
  ftsY (EH233_19555): signal recognition particle-docking protein FtsY [K03110]
  yidC (EH233_11425): membrane protein insertase YidC [K03217]
  EH233_12585: RNA-binding protein hfq [K03666]
  EH233_14040: Crp/Fnr family transcriptional regulator [K10914]
  ribD (EH233_05085): bifunctional diaminohydroxyphosphoribosylaminopyrimidine deaminase/5-amino-6-(5-phosphoribosylamino)uracil reductase RibD [K11752; EC 3.5.4.26, 1.1.1.193]
